EMBL GEMs Corynebacterium pseudodiphtheriticum DSM 44287: Fatty Acid Metabolism
Organism: Corynebacterium pseudodiphtheriticum DSM 44287
3 reactions.
The model file names no subsystems; reactions are grouped by the subsystem or pathway that their identifiers have in BiGG, VMH, KEGG or MetaCyc, so a group may be only a fragment of its pathway.

- ATP + 7 Coenzyme A + 6 Flavin adenine dinucleotide oxidized + 6 H2O + 6 Nicotinamide adenine dinucleotide + Tetradecanoate (n-C14:0) -> 7 Acetyl-CoA + AMP + 6 Flavin adenine dinucleotide reduced + 6 H+ + 6 Nicotinamide adenine dinucleotide - reduced + Diphosphate in the cytosol. Fatty acid oxidation (tetradecanoate), no gene assigned.
- ATP + 9 Coenzyme A + 7 Flavin adenine dinucleotide oxidized + 8 H2O + 8 Nicotinamide adenine dinucleotide + Octadecenoate (n-C18:1) -> 9 Acetyl-CoA + AMP + 7 Flavin adenine dinucleotide reduced + 8 H+ + 8 Nicotinamide adenine dinucleotide - reduced + Diphosphate in the cytosol. FAO10, no gene assigned.
- H2O + Phosphatidyl 1D myo inositol -> 1,2-Diacyl-sn-glycerol (dihexadecanoyl, n-C16:0) + H+ + 1D-myo-Inositol 1-phosphate in the cytosol. PLCD, no gene assigned.